One subsystem of Path2Models BMID000000140945, a genome-scale metabolic model of Streptococcus pyogenes M1 GAS: 4 reactions and 3 genes.
The model assigns no subsystems; reactions are grouped by the KEGG pathway of their KEGG reaction, so a group may be only a fragment of its pathway. Arrows are two-way because the pipeline did not curate directions.

- glycerone phosphate ⇌ D-glyceraldehyde 3-phosphate in the intracellular. D-glyceraldehyde-3-phosphate aldose-ketose-isomerase (EC 5.3.1.1), encoded by SPy_0613 or MetaCyc_GJ81_503_MONOMER.
- H2O + 1D-myo-inositol 3-phosphate(2-) ⇌ myo-inositol + phosphate in the intracellular. 1D-myo-Inositol 3-phosphate phosphohydrolase (EC 3.1.3.25), encoded by SPy_1247.
- H2O + 1D-myo-inositol 4-phosphate(2-) ⇌ myo-inositol + phosphate in the intracellular. 1D-myo-Inositol 4-phosphate phosphohydrolase (EC 3.1.3.25), encoded by SPy_1247.
- H2O + 1D-myo-inositol 1-phosphate(2-) ⇌ myo-inositol + phosphate in the intracellular. 1D-myo-Inositol 1-phosphate phosphohydrolase (EC 3.1.3.25), encoded by SPy_1247.

Genes: SPy_0613, MetaCyc_GJ81_503_MONOMER, SPy_1247

Subsystem: Inositol phosphate metabolism